metacyc_16_0_correct_with_REVERSE (sthiele/pyasp): L-methionine biosynthesis I
Organism: an organism or community that the file does not name
3 reactions.
The model file names no subsystems; reactions are grouped by the subsystem or pathway that their identifiers have in BiGG, VMH, KEGG or MetaCyc, so a group may be only a fragment of its pathway.

1. 5-methyltetrahydropteroyltri-L-glutamate:L-homocysteine S-methyltransferase
   5-methyltetrahydropteroyltri-L-glutamate: C30H39N9O12 + L-homocysteine: C4H9NO2S ⇌ tetrahydropteroyl tri-L-glutamate: C29H37N9O12 + L-methionine: C5H11NO2S  (CCO-CYTOSOL)

2. Succinyl-CoA:L-homoserine O-succinyltransferase
   L-homoserine: C4H9NO3 + succinyl-CoA: C25H35N7O19P3S → O-succinyl-L-homoserine: C8H12NO6 + coenzyme A: C21H32N7O16P3S  (CCO-CYTOSOL)

3. 4-O-succinyl-L-homoserine:L-cysteine S-(3-amino-3-carboxypropyl)transferase
   L-cysteine: C3H7NO2S + O-succinyl-L-homoserine: C8H12NO6 → H+: H + succinate: C4H4O4 + L-cystathionine: C7H14N2O4S  (CCO-CYTOSOL)